Pyrimidine synthesis in Enterococcus faecalis B2202
Subsystem of AGORA2 Enterococcus faecalis B2202, a genome-scale metabolic model of Enterococcus faecalis B2202, version 2.01. It holds 22 reactions and 15 genes.

reaction | equation | compartment | EC | gene rule | PMID
CBPS: Carbamoyl-Phosphate Synthase (Glutamine-Hydrolysing) | 2 ATP + L-glutamine + H2O + Bicarbonate → 2 ADP + Carbamoyl phosphate + L-glutamate + 2 H+ + phosphate | cytosol | 6.3.5.5 | 1157384.3.1648_1.peg or 1157384.3.1649_4.peg | -
ASPCT: aspartate carbamoyltransferase | L-aspartate + Carbamoyl phosphate → N-Carbamoyl-L-aspartate + H+ + phosphate | cytosol | 2.1.3.2 | 1157384.3.1651_5.peg | -
DHORTS: Dihydroorotase | (S)-dihydroorotate + H2O ⇌ N-Carbamoyl-L-aspartate + H+ | cytosol | 3.5.2.3 | 1157384.3.1650_6.peg | -
CTPS2: CTP Synthase (Glutamine) | ATP + L-glutamine + H2O + UTP → ADP + CTP + L-glutamate + 2 H+ + phosphate | cytosol | 6.3.4.2 | 1157384.3.1104_19.peg | -
DHORDfum: Fumarate dependent DHORD | (S)-dihydroorotate + Fumarate → Orotate + Succinate | cytosol | 1.3.98.1 | 1157384.3.275_9.peg | -
OROTPT: Orotidine-5-phosphate pyrophosphate phosphoribosyltransferase | Orotate + 5-Phospho-alpha-D-ribose 1-diphosphate → Orotidine 5-phosphate + Diphosphate | cytosol | 2.4.2.10 | 1157384.3.1644_13.peg | -
OMPDC: Orotidine-5-Phosphate Decarboxylase | H+ + Orotidine 5-phosphate → CO2 + UMP | cytosol | 4.1.1.23 | 1157384.3.1645_14.peg | -
URIK1: Uridine Kinase (ATP:Uridine) | ATP + Uridine → ADP + H+ + UMP | cytosol | 2.7.1.213, 2.7.1.48 | SOA_RS08805 | -
URIK10: cytidine kinase (dCTP:Cytidine) | Cytidine + dCTP → CMP + dCDP + H+ | cytosol | 2.7.1.48 | SOA_RS08805 | -
URIK11: cytidine kinase (dUTP:Cytidine) | Cytidine + dUTP → CMP + dUDP + H+ | cytosol | 2.7.1.48 | SOA_RS08805 | -
URIK12: cytidine kinase (dATP:Cytidine) | Cytidine + dATP → CMP + dADP + H+ | cytosol | 2.7.1.48 | SOA_RS08805 | -
URIK13: cytidine kinase (dGTP:Cytidine) | Cytidine + dGTP → CMP + dGDP + H+ | cytosol | 2.7.1.48 | SOA_RS08805 | -
URIK14: cytidine kinase (dTTP:Cytidine) | Cytidine + dTTP → CMP + dTDP + H+ | cytosol | 2.7.1.48 | SOA_RS08805 | -
URIK2: uridine kinase (GTP:Uridine) | GTP + Uridine → GDP + H+ + UMP | cytosol | 2.7.1.48 | SOA_RS08805 | -
URIK3: uridine kinase (ITP:Uridine) | ITP(3-) + Uridine → H+ + IDP(3-) + UMP | cytosol | 2.7.1.48 | SOA_RS08805 | -
URIK4: uridine kinase (UTP:Uridine) | Uridine + UTP → H+ + UDP + UMP | cytosol | 2.7.1.48 | SOA_RS08805 | -
URIK5: uridine kinase (dCTP:Uridine) | dCTP + Uridine → dCDP + H+ + UMP | cytosol | 2.7.1.48 | SOA_RS08805 | -
URIK6: uridine kinase (dUTP:Uridine) | dUTP + Uridine → dUDP + H+ + UMP | cytosol | 2.7.1.48 | SOA_RS08805 | -
URIK7: uridine kinase (dATP:Uridine) | dATP + Uridine → dADP + H+ + UMP | cytosol | 2.7.1.48 | SOA_RS08805 | -
URIK8: uridine kinase (dGTP:Uridine) | dGTP + Uridine → dGDP + H+ + UMP | cytosol | 2.7.1.48 | SOA_RS08805 | -
URIK9: uridine kinase (dTTP:Uridine) | dTTP + Uridine → dTDP + H+ + UMP | cytosol | 2.7.1.48 | SOA_RS08805 | -
YUMPS: yUMP synthetase | alpha-D-Ribose 5-phosphate + uracil ⇌ H2O + Pseudouridine 5-phosphate | cytosol | 4.2.1.70 | ((SOA_RS19355 or SOA_RS05170) and SOA_RS11120) or (SOA_RS08075 and unknown gene and SOA_RS12325 and SOA_RS13190 and unknown genes | -

Genes: 1157384.3.1651_5.peg, 1157384.3.1648_1.peg, 1157384.3.1649_4.peg, 1157384.3.1104_19.peg, 1157384.3.275_9.peg, 1157384.3.1650_6.peg, 1157384.3.1645_14.peg, 1157384.3.1644_13.peg, SOA_RS08805, SOA_RS19355, SOA_RS05170, SOA_RS11120, SOA_RS08075, SOA_RS12325, SOA_RS13190